Escherichia_albertii_Metacyc (JunGeng/Microbiota-D3): inosine-5'-phosphate biosynthesis II
Organism: Escherichia albertii
4 reactions and 3 genes.

- IMP + H2O <-> 5-formamido-1-(5-phospho-D-ribosyl)-imidazole-4-carboxamide in the system. inosine monophosphate cyclohydrolase;IMP cyclohydrolase (EC 3.5.4.10), encoded by WP_059240018.1.
- 5-amino-1-(5-phospho-D-ribosyl)imidazole-4-carboxamide + FORMYL-THF-GLU-N <-> 5-formamido-1-(5-phospho-D-ribosyl)-imidazole-4-carboxamide + H4PteGlun in the system. phosphoribosylaminoimidazolecarboxamide formyltransferase;AICAR transformylase;aminoimidazole carboxamide ribonucleotide formyltransferase (EC 2.1.2.3), encoded by WP_059240018.1.
- ATP + L-aspartate + 5-amino-1-(5-phospho-D-ribosyl)imidazole-4-carboxylate -> ADP + 5'-phosphoribosyl-4-(N-succinocarboxamide)-5-aminoimidazole + H+ + phosphate in the system. phosphoribosylaminoimidazole-succinocarboxamide synthase;phosphoribosylamidoimidazole-succinocarboxamide synthetase (EC 6.3.2.6), encoded by purC [WP_001295467.1].
- 5'-phosphoribosyl-4-(N-succinocarboxamide)-5-aminoimidazole <-> 5-amino-1-(5-phospho-D-ribosyl)imidazole-4-carboxamide + fumarate in the system. adenylosuccinate lyase;SAICAR lyase;5'-phosphoribosyl-4-(N-succinocarboxamide)-5-aminoimidazole lyase (EC 4.3.2.2), encoded by WP_000423734.1.